Metabolic pathways - Janthinobacterium sp. Marseille (part 7 of 7)
KEGG pathway mms01100
Organism: Janthinobacterium sp. Marseille (Prokaryotes > Bacteria > Betaproteobacteria > Janthinobacterium)
The steps and any description are KEGG's general ones. This genome's genes are matched to them by orthology.
Only part of this genome's gene assignments is listed here.

## Further reactions
Urea <=> HCO3-. Urea + 2 H2O <=> HCO3- + 2 Ammonia (R13420, EC 3.5.1.5). Catalysed by urease subunit alpha: ureC (mma_1814); urease subunit beta: ureB (mma_1813); urease subunit gamma: ureA (mma_1812).
HCO3- <=> CO2. HCO3- + H+ <=> CO2 + H2O (R10092, EC 4.2.1.1). Catalysed by carbonic anhydrase: cynT1 (mma_2596), cynT2 (mma_2880).
S-Adenosyl-L-homocysteine <=> S-Inosyl-L-homocysteine. S-Adenosyl-L-homocysteine + H2O <=> S-Inosyl-L-homocysteine + Ammonia (R00193, EC 3.5.4.28). Catalysed by 5-methylthioadenosine/S-adenosylhomocysteine deaminase: ssnA, mma_2501.
4a-Hydroxytetrahydrobiopterin <=> Dihydrobiopterin. 4a-Hydroxytetrahydrobiopterin <=> Dihydrobiopterin + H2O (R04734, EC 4.2.1.96). Catalysed by 4a-hydroxytetrahydrobiopterin dehydratase: pcd (mma_0850).
Tetrahydrobiopterin <=> 7,8-Dihydrobiopterin. Tetrahydrobiopterin + NADP+ <=> 7,8-Dihydrobiopterin + NADPH + H+ (R11765, EC 1.5.1.3). Catalysed by dihydrofolate reductase: folA.
O-Acetyl-L-serine <=> S-Sulfo-L-cysteine. O-Acetyl-L-serine + Thiosulfate <=> S-Sulfo-L-cysteine + Acetate (R03132, EC 2.5.1.144). Catalysed by S-sulfo-L-cysteine synthase (O-acetyl-L-serine-dependent): cysK (mma_2663).
Ectoine <=> 5-Hydroxyectoine. Ectoine + 2-Oxoglutarate + Oxygen <=> 5-Hydroxyectoine + Succinate + CO2 (R08050, EC 1.14.11.55). Catalysed by ectoine hydroxylase: mma_3598.
Galactosylceramide <=> Sulfatide. Sulfatide + H2O <=> Galactosylceramide + Sulfate (R04856, EC 3.1.6.1). Catalysed by arylsulfatase: aslA1 (mma_2412), aslA2 (mma_2424), aslA3 (mma_2430).
Reduced FMN <=> FMN. Reduced FMN + NADP+ <=> FMN + NADPH + H+ (R05706, EC 1.5.1.38). Catalysed by FMN reductase: ssuE.
Reduced FMN <=> Dimethylbenzimidazole. Reduced FMN + Oxygen <=> Dimethylbenzimidazole + D-Erythrose 4-phosphate + H2O (R09083, EC 1.13.11.79). Catalysed by 5,6-dimethylbenzimidazole synthase: mma_2554.
Reduced FMN <=> Prenylated FMNH2. Dimethylallyl phosphate + Reduced FMN <=> Prenylated FMNH2 + Orthophosphate (R11225, EC 2.5.1.129). Catalysed by flavin prenyltransferase: ubiX.
Formaldehyde <=> S-(Hydroxymethyl)glutathione. Glutathione + Formaldehyde <=> S-(Hydroxymethyl)glutathione (R06982, EC 4.4.1.22). Catalysed by S-(hydroxymethyl)glutathione synthase: mma_2819.
S-(Hydroxymethyl)glutathione <=> S-Formylglutathione. S-(Hydroxymethyl)glutathione + NAD+ <=> S-Formylglutathione + NADH + H+ (R06983, EC 1.1.1.284). Catalysed by S-(hydroxymethyl)glutathione dehydrogenase / alcohol dehydrogenase: adhC, adhI.
S-Formylglutathione <=> Formate. S-Formylglutathione + H2O <=> Formate + Glutathione (R00527, EC 3.1.2.12). Catalysed by S-formylglutathione hydrolase: mma_0220, fghA (mma_1171).
Molybdoenzyme molybdenum cofactor <=> Guanylyl molybdenum cofactor. Molybdoenzyme molybdenum cofactor + GTP <=> Guanylyl molybdenum cofactor + Diphosphate (R11581, EC 2.7.7.77). Catalysed by molybdenum cofactor guanylyltransferase: mobA (mma_1978).
Molybdoenzyme molybdenum cofactor <=> Cytidylyl molybdenum cofactor. Molybdoenzyme molybdenum cofactor + CTP <=> Cytidylyl molybdenum cofactor + Diphosphate (R11582, EC 2.7.7.76). Catalysed by molybdenum cofactor cytidylyltransferase: mma_0768.
Ureidoacrylate <=> Aminoacrylate. Ureidoacrylate + H2O <=> Aminoacrylate + Carbamate (R09980, EC 3.5.1.110). Catalysed by ureidoacrylate peracid hydrolase: mma_3561.
Propanoate <=> Propanoyl-CoA. ATP + Propanoate + CoA <=> AMP + Diphosphate + Propanoyl-CoA (R00925, EC 6.2.1.1, 6.2.1.17). Catalysed by acetyl-CoA synthetase: acs; propionyl-CoA synthetase: prpE (mma_3490).
myo-Inositol 4-phosphate <=> myo-Inositol. myo-Inositol 4-phosphate + H2O <=> myo-Inositol + Orthophosphate (R01186, EC 3.1.3.25). Catalysed by myo-inositol-1(or 4)-monophosphatase: suhB.
3,4-Dihydroxymandelaldehyde <=> 3,4-Dihydroxyphenylethyleneglycol. 3,4-Dihydroxyphenylethyleneglycol + NAD+ <=> 3,4-Dihydroxymandelaldehyde + NADH + H+ (R04880, EC 1.1.1.1). Catalysed by S-(hydroxymethyl)glutathione dehydrogenase / alcohol dehydrogenase: adhC, adhI.
Creatinine <=> N-Methylhydantoin. Creatinine + H2O <=> N-Methylhydantoin + Ammonia (R02922, EC 3.5.4.21). Catalysed by cytosine/creatinine deaminase: codA.
L-Glutamate 5-semialdehyde <=> L-Glutamate. L-Glutamate 5-semialdehyde + NAD+ + H2O <=> L-Glutamate + NADH + H+ (R00245, EC 1.2.1.88). Catalysed by RHH-type transcriptional regulator, proline utilization regulon repressor / proline dehydrogenase / delta 1-pyrroline-5-carboxylate dehydrogenase: putA.
sn-Glycerol 3-phosphate <=> Glycerone phosphate. sn-Glycerol 3-phosphate + NAD+ <=> Glycerone phosphate + NADH + H+ (R00842, EC 1.1.1.94). Catalysed by glycerol-3-phosphate dehydrogenase (NAD(P)+): gpdA (mma_3217).
sn-Glycerol 3-phosphate <=> Glycerone phosphate. sn-Glycerol 3-phosphate + NADP+ <=> Glycerone phosphate + NADPH + H+ (R00844, EC 1.1.1.94). Catalysed by glycerol-3-phosphate dehydrogenase (NAD(P)+): gpdA.
sn-Glycerol 3-phosphate <=> Glycerol. ATP + Glycerol <=> ADP + sn-Glycerol 3-phosphate (R00847, EC 2.7.1.30). Catalysed by glycerol kinase: glpK (mma_0268).
sn-Glycerol 3-phosphate <=> Glycerone phosphate. sn-Glycerol 3-phosphate + FAD <=> Glycerone phosphate + FADH2 (R00848, EC 1.1.5.3). Catalysed by glycerol-3-phosphate dehydrogenase: glpD (mma_3609).
sn-Glycerol 3-phosphate <=> 1-Acyl-sn-glycerol 3-phosphate. Acyl phosphate + sn-Glycerol 3-phosphate <=> 1-Acyl-sn-glycerol 3-phosphate + Orthophosphate (R12241, EC 2.3.1.275). Catalysed by acyl phosphate:glycerol-3-phosphate acyltransferase: mma_0477.
1,2-Diacyl-sn-glycerol <=> Phosphatidate. ATP + 1,2-Diacyl-sn-glycerol <=> ADP + Phosphatidate (R02240, EC 2.7.1.107). Catalysed by diacylglycerol kinase (ATP): dgkA (mma_0734).
CDP-diacylglycerol <=> Phosphatidylglycerophosphate. CDP-diacylglycerol + sn-Glycerol 3-phosphate <=> CMP + Phosphatidylglycerophosphate (R01801, EC 2.7.8.5). Catalysed by CDP-diacylglycerol---glycerol-3-phosphate 3-phosphatidyltransferase: pgsA (mma_1377).
Phosphatidylglycerophosphate <=> Phosphatidylglycerol. Phosphatidylglycerophosphate + H2O <=> Phosphatidylglycerol + Orthophosphate (R02029, EC 3.1.3.27). Catalysed by phosphatidylglycerophosphatase A: pgpA (mma_0608).
Cardiolipin <=> Phosphatidylglycerol. 2 Phosphatidylglycerol <=> Cardiolipin + Glycerol (R07390, EC 2.7.8.-). Catalysed by cardiolipin synthase A/B: mma_3096.
D-Glucose 6-phosphate <=> D-Fructose 6-phosphate (R00771, EC 5.3.1.9). Catalysed by glucose-6-phosphate isomerase: pgi.
D-Ornithine <=> 5-Amino-2-oxopentanoic acid. D-Ornithine + 2-Oxo acid <=> 5-Amino-2-oxopentanoic acid + D-Amino acid (R02459, EC 2.6.1.21). Catalysed by D-alanine transaminase: dat.
Glutathione <=> Cys-Gly. Glutathione + H2O <=> Cys-Gly + L-Glutamate (R00494, EC 3.4.19.13). Catalysed by gamma-glutamyltranspeptidase / glutathione hydrolase: ggt1 (mma_0581), ggt4 (mma_2574), ggt6 (mma_2915).
Cys-Gly <=> Glycine + L-Cysteine. Cys-Gly + H2O <=> L-Cysteine + Glycine (R00899, EC 3.4.11.1, 3.4.11.2). Catalysed by leucyl aminopeptidase: pepA (mma_2461); aminopeptidase N: pepN (mma_0553).
Glutathione <=> (5-L-Glutamyl)-L-amino acid. Glutathione + L-Amino acid <=> Cys-Gly + (5-L-Glutamyl)-L-amino acid (R01262, EC 2.3.2.2). Catalysed by gamma-glutamyltranspeptidase / glutathione hydrolase: ggt1, ggt4, ggt6.
Glutathione <=> R-S-Glutathione. RX + Glutathione <=> Halide + R-S-Glutathione (R03522, EC 2.5.1.18). Catalysed by glutathione S-transferase: gst1 (mma_0360), gst2 (mma_0893), gst5 (mma_1601), gst6 (mma_1676), gst7 (mma_2627), gst8 (mma_3191), gst9 (mma_3676).
R-S-Glutathione <=> R-S-Cysteinylglycine. R-S-Glutathione + H2O <=> R-S-Cysteinylglycine + L-Glutamate (R03916, EC 2.3.2.2). Catalysed by gamma-glutamyltranspeptidase / glutathione hydrolase: ggt1, ggt4, ggt6.
R-S-Cysteinylglycine <=> S-Substituted L-cysteine. R-S-Cysteinylglycine + H2O <=> S-Substituted L-cysteine + Glycine (R04951, EC 3.4.11.1, 3.4.11.2). Catalysed by leucyl aminopeptidase: pepA; aminopeptidase N: pepN.
Glutathione disulfide <=> Glutathione. 2 Glutathione + NADP+ <=> Glutathione disulfide + NADPH + H+ (R00115, EC 1.8.1.7). Catalysed by glutathione reductase (NADPH): gor (mma_0966).
Glutathione disulfide <=> Glutathione. Hydrogen peroxide + 2 Glutathione <=> Glutathione disulfide + 2 H2O (R00274, EC 1.11.1.9). Catalysed by glutathione peroxidase: bsaA (mma_0338), btuE (mma_3174).
Glutathione disulfide <=> Glutathione. 2 Glutathione + ROOH <=> Glutathione disulfide + H2O + ROH (R12578, EC 1.11.1.27). Catalysed by glutaredoxin/glutathione-dependent peroxiredoxin: ahp1 (mma_3009).
Peptide <=> L-Proline. Peptide + H2O <=> L-Proline + Peptide (R00135, EC 3.4.11.5). Catalysed by proline iminopeptidase: pip (mma_3579).
(R)-Malate <=> Pyruvate. (R)-Malate + NAD+ <=> Pyruvate + CO2 + NADH + H+ (R00215, EC 1.1.1.83). Catalysed by tartrate dehydrogenase/decarboxylase / D-malate dehydrogenase: ttuC (mma_1237).
4-Hydroxy-2-oxoglutarate <=> Glyoxylate. 4-Hydroxy-2-oxoglutarate <=> Pyruvate + Glyoxylate (R00470, EC 4.1.3.42). Catalysed by 2-dehydro-3-deoxyphosphogluconate aldolase / (4S)-4-hydroxy-2-oxoglutarate aldolase: eda.
L-Asparagine <=> L-Aspartate. L-Asparagine + H2O <=> L-Aspartate + Ammonia (R00485, EC 3.5.1.1). Catalysed by L-asparaginase: ansA1 (mma_1624), ansA2 (mma_3667), ansA3 (mma_3688).
Formamide <=> Ammonia. Formamide + H2O <=> Formate + Ammonia (R00524, EC 3.5.1.49). Catalysed by formamidase: fmdA (mma_1893).
ITP <=> IMP. ITP + H2O <=> IMP + Diphosphate (R00720, EC 3.6.1.66). Catalysed by XTP/dITP diphosphohydrolase: ham1.
ITP <=> IDP. ATP + IDP <=> ADP + ITP (R00722, EC 2.7.4.6). Catalysed by nucleoside-diphosphate kinase: ndk.
Ethanol <=> Acetaldehyde. Ethanol + NADP+ <=> Acetaldehyde + NADPH + H+ (R00746, EC 1.1.1.2). Catalysed by alcohol dehydrogenase (NADP+): adh (mma_1872).
Ethanol <=> Acetaldehyde. Ethanol + NAD+ <=> Acetaldehyde + NADH + H+ (R00754, EC 1.1.1.1). Catalysed by S-(hydroxymethyl)glutathione dehydrogenase / alcohol dehydrogenase: adhC, adhI.
ADP-ribose <=> D-Ribose 5-phosphate. ADP-ribose + H2O <=> AMP + D-Ribose 5-phosphate (R01054, EC 3.6.1.13, 3.6.1.-). Catalysed by ADP-ribose diphosphatase: mma_1477.
O-Acetyl-L-homoserine <=> L-Homocysteine. O-Acetyl-L-homoserine + Hydrogen sulfide <=> L-Homocysteine + Acetate (R01287, EC 2.5.1.49). Catalysed by O-acetylhomoserine (thiol)-lyase: metY.
Acyl-[acyl-carrier protein] <=> trans-2,3-Dehydroacyl-[acyl-carrier protein]. Acyl-[acyl-carrier protein] + NADP+ <=> trans-2,3-Dehydroacyl-[acyl-carrier protein] + NADPH + H+ (R01404, EC 1.3.1.10). Catalysed by enoyl-[acyl-carrier protein] reductase I: fabI.
5-Methylcytosine <=> Thymine. 5-Methylcytosine + H2O <=> Thymine + Ammonia (R01411, EC 3.5.4.1). Catalysed by cytosine/creatinine deaminase: codA.
Cob(I)alamin <=> Cobamide coenzyme. ATP + Cob(I)alamin <=> Triphosphate + Cobamide coenzyme (R01492, EC 2.5.1.17). Catalysed by cob(I)alamin adenosyltransferase: mma_0333; cob(I)alamin adenosyltransferase: cobO.
Deoxycytidine <=> dCMP. dCMP + H2O <=> Deoxycytidine + Orthophosphate (R01664, EC 3.1.3.5). Catalysed by 5'-nucleotidase: ushA; 5'/3'-nucleotidase: surE.
Pyridoxal <=> Pyridoxamine. Pyridoxamine + H2O + Oxygen <=> Pyridoxal + Ammonia + Hydrogen peroxide (R01710, EC 1.4.3.5). Catalysed by pyridoxamine 5'-phosphate oxidase: pdxH.
Pyridoxal <=> Pyridoxine. Pyridoxine + Oxygen <=> Pyridoxal + Hydrogen peroxide (R01711, EC 1.4.3.5). Catalysed by pyridoxamine 5'-phosphate oxidase: pdxH.
(R)-S-Lactoylglutathione <=> (R)-Lactate. (R)-S-Lactoylglutathione + H2O <=> Glutathione + (R)-Lactate (R01736, EC 3.1.2.6). Catalysed by hydroxyacylglutathione hydrolase: gloB (mma_1210).
2-Keto-D-gluconic acid <=> D-Gluconic acid. D-Gluconic acid + NADP+ <=> 2-Keto-D-gluconic acid + NADPH + H+ (R01739, EC 1.1.1.215). Catalysed by glyoxylate/hydroxypyruvate/2-ketogluconate reductase: mma_0721.
O-Acetyl-L-homoserine <=> L-Homoserine. Acetyl-CoA + L-Homoserine <=> CoA + O-Acetyl-L-homoserine (R01776, EC 2.3.1.31). Catalysed by homoserine O-acetyltransferase/O-succinyltransferase: metX.
O-Acetyl-L-homoserine <=> L-Homocysteine. O-Acetyl-L-homoserine + Thiosulfate + Thioredoxin + H+ <=> L-Homocysteine + Sulfite + Thioredoxin disulfide + Acetate (R02026). Catalysed by O-acetylhomoserine (thiol)-lyase: metY.
Nicotinamide-beta-riboside <=> Nicotinamide D-ribonucleotide. Nicotinamide D-ribonucleotide + H2O <=> Nicotinamide-beta-riboside + Orthophosphate (R02323, EC 3.1.3.5). Catalysed by 5'-nucleotidase: ushA; 5'/3'-nucleotidase: surE.
Nicotinamide D-ribonucleotide <=> NAD+. ATP + Nicotinamide D-ribonucleotide <=> Diphosphate + NAD+ (R00137, EC 2.7.7.18). Catalysed by nicotinate-nucleotide adenylyltransferase: nadD.
Nicotinamide D-ribonucleotide <=> Nicotinate D-ribonucleotide. Nicotinamide D-ribonucleotide + H2O <=> Nicotinate D-ribonucleotide + Ammonia (R02322, EC 3.5.1.42). Catalysed by nicotinamide-nucleotide amidase: cinA1 (mma_0607), cinA2 (mma_1654).
Deoxyuridine <=> dUMP. dUMP + H2O <=> Deoxyuridine + Orthophosphate (R02102, EC 3.1.3.5). Catalysed by 5'-nucleotidase: ushA; 5'/3'-nucleotidase: surE.
(R)-S-Lactoylglutathione <=> Methylglyoxal. (R)-S-Lactoylglutathione <=> Glutathione + Methylglyoxal (R02530, EC 4.4.1.5). Catalysed by lactoylglutathione lyase: gloA1 (mma_0421).
beta-D-Fructose 6-phosphate <=> alpha-D-Glucose 6-phosphate. alpha-D-Glucose 6-phosphate <=> beta-D-Fructose 6-phosphate (R02740, EC 5.3.1.9). Catalysed by glucose-6-phosphate isomerase: pgi.
(3R)-3-Hydroxyacyl-[acyl-carrier protein] <=> trans-2,3-Dehydroacyl-[acyl-carrier protein]. (3R)-3-Hydroxyacyl-[acyl-carrier protein] <=> trans-2,3-Dehydroacyl-[acyl-carrier protein] + H2O (R10208, EC 4.2.1.59). Catalysed by 3-hydroxyacyl-[acyl-carrier-protein] dehydratase: fabZ.
UDP-N-acetylmuramoyl-L-alanine <=> UDP-N-acetylmuramoyl-L-alanyl-D-glutamate. ATP + UDP-N-acetylmuramoyl-L-alanine + D-Glutamate <=> ADP + Orthophosphate + UDP-N-acetylmuramoyl-L-alanyl-D-glutamate (R02783, EC 6.3.2.9). Catalysed by UDP-N-acetylmuramoylalanine--D-glutamate ligase: murD (mma_3017).
UDP-N-acetylmuramoyl-L-alanyl-gamma-D-glutamyl-L-lysine <=> UDPMurNAc(oyl-L-Ala-D-gamma-Glu-L-Lys-D-Ala-D-Ala). ATP + UDP-N-acetylmuramoyl-L-alanyl-gamma-D-glutamyl-L-lysine + D-Alanyl-D-alanine <=> ADP + Orthophosphate + UDPMurNAc(oyl-L-Ala-D-gamma-Glu-L-Lys-D-Ala-D-Ala) (R04573, EC 6.3.2.10). Catalysed by UDP-N-acetylmuramoyl-tripeptide--D-alanyl-D-alanine ligase: murF.
UDPMurNAc(oyl-L-Ala-D-gamma-Glu-L-Lys-D-Ala-D-Ala) <=> MurAc(oyl-L-Ala-D-gamma-Glu-L-Lys-D-Ala-D-Ala)-diphospho-undecaprenol. UDPMurNAc(oyl-L-Ala-D-gamma-Glu-L-Lys-D-Ala-D-Ala) + di-trans,poly-cis-Undecaprenyl phosphate <=> UMP + MurAc(oyl-L-Ala-D-gamma-Glu-L-Lys-D-Ala-D-Ala)-diphospho-undecaprenol (R05629, EC 2.7.8.13). Catalysed by phospho-N-acetylmuramoyl-pentapeptide-transferase: mraY.
MurAc(oyl-L-Ala-D-gamma-Glu-L-Lys-D-Ala-D-Ala)-diphospho-undecaprenol <=> Undecaprenyl-diphospho-N-acetylmuramoyl-(N-acetylglucosamine)-L-alanyl-gamma-D-glutamyl-L-lysyl-D-alanyl-D-alanine. MurAc(oyl-L-Ala-D-gamma-Glu-L-Lys-D-Ala-D-Ala)-diphospho-undecaprenol + UDP-N-acetyl-alpha-D-glucosamine <=> Undecaprenyl-diphospho-N-acetylmuramoyl-(N-acetylglucosamine)-L-alanyl-gamma-D-glutamyl-L-lysyl-D-alanyl-D-alanine + UDP (R05662, EC 2.4.1.227). Catalysed by UDP-N-acetylglucosamine--N-acetylmuramyl-(pentapeptide) pyrophosphoryl-undecaprenol N-acetylglucosamine transferase: murG.
XTP <=> Xanthosine 5'-phosphate. XTP + H2O <=> Xanthosine 5'-phosphate + Diphosphate (R02720, EC 3.6.1.66). Catalysed by XTP/dITP diphosphohydrolase: ham1.
Pantetheine <=> Pantetheine 4'-phosphate. ATP + Pantetheine <=> ADP + Pantetheine 4'-phosphate (R02971, EC 2.7.1.33). Catalysed by type III pantothenate kinase: mma_3239.
UDP-N-acetylmuramoyl-L-alanine <=> UDP-N-acetylmuramate. ATP + UDP-N-acetylmuramate + L-Alanine <=> ADP + Orthophosphate + UDP-N-acetylmuramoyl-L-alanine (R03193, EC 6.3.2.8). Catalysed by UDP-N-acetylmuramate--alanine ligase: murC (mma_3014).
3'-AMP <=> Adenosine. 3'-AMP + H2O <=> Adenosine + Orthophosphate (R01562, EC 3.1.3.6). Catalysed by 5'/3'-nucleotidase: surE.
3'-UMP <=> Uridine. 3'-UMP + H2O <=> Uridine + Orthophosphate (R01877, EC 3.1.3.6). Catalysed by 5'/3'-nucleotidase: surE.
Carbamate <=> Carbamoyl phosphate. ATP + Carbamate <=> ADP + Carbamoyl phosphate (R01395, EC 2.7.2.2, 6.3.5.5). Catalysed by carbamate kinase: arcC1, arcC2; carbamoyl-phosphate synthase large subunit: carB, mma_2272; carbamoyl-phosphate synthase small subunit: carA.
L-Selenocysteine <=> L-Alanine + Hydrogen selenide. L-Selenocysteine + Reduced acceptor <=> Hydrogen selenide + L-Alanine + Acceptor (R03599, EC 4.4.1.16). Catalysed by cysteine desulfurase / selenocysteine lyase: csdB (mma_2535).
Hydrogen selenide <=> Selenophosphoric acid. ATP + Hydrogen selenide + H2O <=> AMP + Selenophosphoric acid + Orthophosphate (R03595, EC 2.7.9.3). Catalysed by selenide, water dikinase: selD (mma_1199).
Glutaminyl-tRNA <=> L-Glutamine. ATP + L-Glutamine + tRNA(Gln) <=> AMP + Diphosphate + Glutaminyl-tRNA (R03652, EC 6.1.1.18). Catalysed by glutaminyl-tRNA synthetase: glnS (mma_0579).
Phylloquinone <=> Phylloquinol. Phylloquinone + NADH + H+ <=> Phylloquinol + NAD+ (R03816, EC 1.6.5.2). Catalysed by NAD(P)H dehydrogenase (quinone): wrbA.
Glutaminyl-tRNA <=> L-Glutamyl-tRNA(Gln). Glutaminyl-tRNA + L-Glutamate + Orthophosphate + ADP <=> L-Glutamyl-tRNA(Gln) + L-Glutamine + ATP + H2O (R03905, EC 6.3.5.7). Catalysed by aspartyl-tRNA(Asn)/glutamyl-tRNA(Gln) amidotransferase subunit A: gatA1 (mma_0194); aspartyl-tRNA(Asn)/glutamyl-tRNA(Gln) amidotransferase subunit B: gatB (mma_0193); aspartyl-tRNA(Asn)/glutamyl-tRNA(Gln) amidotransferase subunit C: gatC (mma_0195).
3'-CMP <=> Cytidine. 3'-CMP + H2O <=> Cytidine + Orthophosphate (R02370, EC 3.1.3.6). Catalysed by 5'/3'-nucleotidase: surE.
Chloranil <=> Tetrachlorohydroquinone. Tetrachlorohydroquinone + NAD+ <=> Chloranil + NADH + H+ (R11585, EC 1.1.1.404). Catalysed by tetrachlorobenzoquinone reductase: mma_2506.
3-Hydroxyisovaleryl-CoA <=> 3-Methylcrotonyl-CoA. 3-Hydroxyisovaleryl-CoA <=> 3-Methylcrotonyl-CoA + H2O (R04137, EC 4.2.1.17). Catalysed by enoyl-CoA hydratase: paaG1.
(2S,3S)-3-Hydroxy-2-methylbutanoyl-CoA <=> 2-Methylbut-2-enoyl-CoA. (2S,3S)-3-Hydroxy-2-methylbutanoyl-CoA <=> 2-Methylbut-2-enoyl-CoA + H2O (R04204, EC 4.2.1.17). Catalysed by enoyl-CoA hydratase: paaG1.
L-Selenocystathionine <=> Selenohomocysteine. L-Selenocystathionine + H2O <=> Selenohomocysteine + Ammonia + Pyruvate (R04941, EC 4.4.1.13). Catalysed by cysteine-S-conjugate beta-lyase: metC.
Selenohomocysteine <=> L-Selenomethionine. Selenohomocysteine + 5-Methyltetrahydropteroyltri-L-glutamate <=> L-Selenomethionine + Tetrahydropteroyltri-L-glutamate (R09365, EC 2.1.1.13, 2.1.1.14). Catalysed by 5-methyltetrahydrofolate--homocysteine methyltransferase: metH; 5-methyltetrahydropteroyltriglutamate--homocysteine methyltransferase: metE1, metE2.
L-Selenomethionine <=> Selenomethionyl-tRNA(Met). ATP + L-Selenomethionine + tRNA(Met) <=> AMP + Diphosphate + Selenomethionyl-tRNA(Met) (R04773, EC 6.1.1.10). Catalysed by methionyl-tRNA synthetase: metG (mma_1112).
Guanosine 3'-phosphate <=> Guanosine. Guanosine 3'-phosphate + H2O <=> Guanosine + Orthophosphate (R02148, EC 3.1.3.6). Catalysed by 5'/3'-nucleotidase: surE.
trans-3-Chloroallyl aldehyde <=> trans-3-Chloro-2-propene-1-ol. trans-3-Chloro-2-propene-1-ol + NAD+ <=> trans-3-Chloroallyl aldehyde + NADH + H+ (R05233, EC 1.1.1.1). Catalysed by S-(hydroxymethyl)glutathione dehydrogenase / alcohol dehydrogenase: adhC, adhI.
cis-3-Chloroallyl aldehyde <=> cis-3-Chloro-2-propene-1-ol. cis-3-Chloro-2-propene-1-ol + NAD+ <=> cis-3-Chloroallyl aldehyde + NADH + H+ (R05234, EC 1.1.1.1). Catalysed by S-(hydroxymethyl)glutathione dehydrogenase / alcohol dehydrogenase: adhC, adhI.
Chloroacetic acid <=> Glycolate. Chloroacetic acid + H2O <=> Glycolate + Hydrochloric acid (R05287, EC 3.8.1.2, 3.8.1.3). Catalysed by 2-haloacid dehalogenase: dhlB (mma_0898); haloacetate dehalogenase: mma_2342.
cis-2-Chloro-4-carboxymethylenebut-2-en-1,4-olide <=> 2-Chloromaleylacetate. cis-2-Chloro-4-carboxymethylenebut-2-en-1,4-olide + H2O <=> 2-Chloromaleylacetate (R05511, EC 3.1.1.45). Catalysed by carboxymethylenebutenolidase: mma_0324.
(R,R)-Tartaric acid <=> 2-Hydroxy-3-oxosuccinate. (R,R)-Tartaric acid + NAD+ <=> 2-Hydroxy-3-oxosuccinate + NADH + H+ (R06180, EC 1.1.1.93). Catalysed by tartrate dehydrogenase/decarboxylase / D-malate dehydrogenase: ttuC.
4-Fluoromuconolactone <=> 2-Maleylacetate. 4-Fluoromuconolactone + H2O <=> 2-Maleylacetate + Hydrofluoric acid (R08121, EC 3.1.1.45). Catalysed by carboxymethylenebutenolidase: mma_0324.
L-Allothreonine <=> L-2-Amino-3-oxobutanoic acid. L-Allothreonine + NADP+ <=> L-2-Amino-3-oxobutanoic acid + NADPH + H+ (R10851, EC 1.1.1.381). Catalysed by 3-hydroxy acid dehydrogenase / malonic semialdehyde reductase: mma_2462.
(S)-2-Aminobutanoate <=> 2-Oxobutanoate. (S)-2-Aminobutanoate + 2-Oxoglutarate <=> 2-Oxobutanoate + L-Glutamate (R10991, EC 2.6.1.42). Catalysed by branched-chain amino acid aminotransferase: ilvE.
(S)-2-Aminobutanoate <=> gamma-L-Glutamyl-L-2-aminobutyrate. ATP + L-Glutamate + (S)-2-Aminobutanoate <=> ADP + Orthophosphate + gamma-L-Glutamyl-L-2-aminobutyrate (R10993, EC 6.3.2.2). Catalysed by glutamate---cysteine ligase: gshA1, gshA2.
gamma-L-Glutamyl-L-2-aminobutyrate <=> Ophthalmate. ATP + gamma-L-Glutamyl-L-2-aminobutyrate + Glycine <=> ADP + Orthophosphate + Ophthalmate (R10994, EC 6.3.2.3). Catalysed by glutathione synthase: gshB.
Oxamate <=> Oxalate. Oxamate + H2O <=> Oxalate + Ammonia (R11617, EC 3.5.1.126). Catalysed by oxamate amidohydrolase: ggt2 (mma_0601), ggt3 (mma_2541), ggt5 (mma_2912).
H. pylori KDO2-lipid IVA <=> Stearoyl-KDO2-lipid IVA. Octadecanoyl-[acyl-carrier protein] + H. pylori KDO2-lipid IVA <=> Stearoyl-KDO2-lipid IVA + Acyl-carrier protein (R12193, EC 2.3.1.-). Catalysed by Kdo2-lipid IVA lauroyltransferase/acyltransferase: htrb1, htrb2.
Acyl-[acyl-carrier protein] <=> Acyl phosphate. Acyl-[acyl-carrier protein] + Orthophosphate <=> Acyl phosphate + Acyl-carrier protein (R12240, EC 2.3.1.274). Catalysed by phosphate acyltransferase: plsX (mma_1355).
Acyl-[acyl-carrier protein] + Malonyl-[acyl-carrier protein] <=> 3-Oxoacyl-[acyl-carrier protein] + CO2 + Acyl-carrier protein (R02768, EC 2.3.1.179). Catalysed by 3-oxoacyl-[acyl-carrier-protein] synthase II: fabF1, fabF2, fabF3.

## Other genes on the map
ccoN (mma_1631): cb-type cytochrome c oxidase subunit I [K00404; EC 7.1.1.9]
ccoO (mma_1632): cb-type cytochrome c oxidase subunit II [K00405]
ccoP (mma_1634): cb-type cytochrome c oxidase subunit III [K00406]
ccoQ (mma_1633): cytochrome c oxidase, subunit CcoQ [K00407]
petA (mma_3271): ubiquinol-cytochrome c reductase iron-sulfur subunit [K00411; EC 7.1.1.8]
cytB (mma_3270): cytochrome b [K00412]
petC (mma_3269): cytochrome c1 precursor [K00413]
mma_2012: cytochrome bd-I ubiquinol oxidase subunit X [K00424; EC 7.1.1.7]
ole1 (mma_2567): stearoyl-CoA desaturase (Delta-9 desaturase) [K00507; EC 1.14.19.1]
atpB (mma_3633): F-type H+-transporting ATPase a chain [K02108]
atpF (mma_3631): F-type H+-transporting ATPase b chain [K02109]
atpE (mma_3632): F-type H+-transporting ATPase c chain [K02110]
atpA (mma_3629): F-type H+-transporting ATPase alpha chain [K02111; EC 7.1.2.2, 7.2.2.1]
atpD (mma_3627): F-type H+-transporting ATPase beta chain [K02112; EC 7.1.2.2, 7.2.2.1]
atpH (mma_3630): F-type H+-transporting ATPase delta chain [K02113]
atpC (mma_3626): F-type H+-transporting ATPase epsilon chain [K02114]
atpG (mma_3628): F-type H+-transporting ATPase gamma chain [K02115]
cox11 (mma_3150): cytochrome c oxidase subunit XI assembly protein [K02258]
coxA (mma_3151): cytochrome c oxidase subunit I [K02274; EC 7.1.1.9]
coxB (mma_3152): cytochrome c oxidase subunit II [K02275; EC 7.1.1.9]
coxC (mma_3149): cytochrome c oxidase subunit III [K02276; EC 7.1.1.9]
cyoC (mma_2638): cytochrome o ubiquinol oxidase subunit III [K02299]
cyoD (mma_2637): cytochrome o ubiquinol oxidase operon protein [K02300]
mma_0179: O-antigen ligase [K02847; EC 2.4.99.26]
ftsI (mma_3021): cell division protein FtsI (penicillin-binding protein 3) [K03587; EC 3.4.16.4]
mtgA (mma_2961): peptidoglycan glycosyltransferase [K03814; EC 2.4.99.28]
mma_1673: vanillate monooxygenase ferredoxin subunit [K03863]
mma_1033: NADH:quinone reductase (non-electrogenic) [K03885; EC 1.6.5.9]
ndh (mma_2605): NADH dehydrogenase [K03885; EC 1.6.5.9]
mrcA (mma_1664): penicillin-binding protein 1A [K05366; EC 2.4.99.28, 3.4.16.4]
pbp (mma_3369): penicillin-binding protein 1A [K05366; EC 2.4.99.28, 3.4.16.4]
mrdA (mma_0199): penicillin-binding protein 2 [K05515; EC 3.4.16.4]
dacC (mma_3248): serine-type D-Ala-D-Ala carboxypeptidase (penicillin-binding protein 5/6) [K07258; EC 3.4.16.4]
dacB (mma_0600): serine-type D-Ala-D-Ala carboxypeptidase/endopeptidase (penicillin-binding protein 4) [K07259; EC 3.4.16.4, 3.4.21.-]
mma_1576: zinc D-Ala-D-Ala carboxypeptidase [K07260; EC 3.4.17.14]
cyt (mma_0655): cytochrome c-552 precursor [K08738]
mma_0746: cytochrome c [K08738]

## Modules complete in this genome
Valine/isoleucine biosynthesis, pyruvate => valine / 2-oxobutanoate => isoleucine (M00019)
Serine biosynthesis, glycerate-3P => serine (M00020)
Shikimate pathway, phosphoenolpyruvate + erythrose-4P => chorismate (M00022)
Tryptophan biosynthesis, chorismate => tryptophan (M00023)
Phenylalanine biosynthesis, chorismate => phenylpyruvate => phenylalanine (M00024)
Tyrosine biosynthesis, chorismate => HPP => tyrosine (M00025)
Riboflavin biosynthesis, plants and bacteria, GTP => riboflavin/FMN/FAD (M00125)
Tetrahydrofolate biosynthesis, GTP => THF (M00126)
Histidine biosynthesis, PRPP => histidine (M00026)
Ornithine biosynthesis, glutamate => ornithine (M00028)
De novo purine biosynthesis, PRPP + glutamine => IMP (M00048)
Adenine ribonucleotide biosynthesis, IMP => ADP,ATP (M00049)
Guanine ribonucleotide biosynthesis, IMP => GDP,GTP (M00050)
Pyrimidine ribonucleotide biosynthesis, UMP => UDP/UTP,CDP/CTP (M00052)
Cytochrome c oxidase, cbb3-type (M00156)
Ectoine biosynthesis, aspartate => ectoine (M00033)
Deoxyribonucleotide biosynthesis, ADP/GDP/CDP/UDP => dATP/dGTP/dCTP/dUTP (M00053)
beta-Oxidation, acyl-CoA synthesis (M00086)
CMP-KDO biosynthesis, ribulose-5P => CMP-KDO (M00063)
Cytochrome bd ubiquinol oxidase (M00153)
NADH:quinone oxidoreductase, prokaryotes (M00144)
Succinate dehydrogenase, prokaryotes (M00149)
Citrate cycle, first carbon oxidation, oxaloacetate => 2-oxoglutarate (M00010)
Citrate cycle, second carbon oxidation, 2-oxoglutarate => oxaloacetate (M00011)
Glyoxylate cycle (M00012)
Glycolysis, core module involving three-carbon compounds (M00002)
PRPP biosynthesis, ribose-5P => PRPP (M00005)
NAD biosynthesis, aspartate => quinolinate => NAD (M00115)
Ubiquinone biosynthesis, prokaryotes, chorismate (+ polyprenyl-PP) => ubiquinol (M00117)
Glutathione biosynthesis, glutamate => glutathione (M00118)
Pantothenate biosynthesis, valine/L-aspartate => pantothenate (M00119)
Pentose phosphate pathway, non-oxidative phase, fructose-6P => ribose-5P (M00007)
Citrate cycle (TCA cycle, Krebs cycle) (M00009)
Proline biosynthesis, glutamate => proline (M00015)
Lysine biosynthesis, succinyl-DAP pathway, aspartate => lysine (M00016)
Threonine biosynthesis, aspartate => homoserine => threonine (M00018)
Coenzyme A biosynthesis, pantothenate => CoA (M00120)
Heme biosynthesis, plants and bacteria, glutamate => heme (M00121)
Cobalamin biosynthesis, cobyrinate a,c-diamide => cobalamin (M00122)
Biotin biosynthesis, pimeloyl-ACP/CoA => biotin (M00123)
Assimilatory sulfate reduction, sulfate => H2S (M00176)
Cytochrome bc1 complex respiratory unit (M00151)
Cytochrome c oxidase, prokaryotes (M00155)
Cytochrome o ubiquinol oxidase (M00417)
Assimilatory nitrate reduction, nitrate => ammonia (M00531)
Sulfur oxidation, SOX system, thiosulfate => sulfate (M00595)
Isoleucine biosynthesis, threonine => 2-oxobutanoate => isoleucine (M00570)
F-type ATPase, prokaryotes and chloroplasts (M00157)
Leucine biosynthesis, 2-oxoisovalerate => 2-oxoisocaproate (M00432)
Fatty acid biosynthesis, initiation (M00082)
Fatty acid biosynthesis, elongation (M00083)
CAM (Crassulacean acid metabolism), dark (M00168)
Pyruvate oxidation, pyruvate => acetyl-CoA (M00307)
Phosphatidylethanolamine (PE) biosynthesis, PA => PS => PE (M00093)
Arginine biosynthesis, ornithine => arginine (M00844)
dTDP-L-Rha biosynthesis, Glc-1P => dTDP-L-Rha (M00793)
Lipoic acid biosynthesis, plants and bacteria, octanoyl-ACP => dihydrolipoyl-E2/H (M00881)
Molybdenum cofactor biosynthesis, GTP => molybdenum cofactor (M00880)
Pyrimidine deoxyribonucleotide biosynthesis, UDP => dTTP (M00938)
Proline degradation, proline => glutamate (M00970)
Guanine ribonucleotide degradation, GMP => Urate (M00959)
UDP-GlcNAc biosynthesis, prokaryotes, Fru-6P => UDP-GlcNAc (M00909)
Adenine ribonucleotide degradation, AMP => Urate (M00958)
UDP-MurNAc biosynthesis, Fru-6P => UDP-MurNAc (M00995)
PreQ1 biosynthesis, GTP => 7-Aminomethyl-7-deazaguanine (M00988)
UDP-QuiNAc biosynthesis, UDP-GlcNAc => UDP-QuiNAc (M01009)
UDP-ManNAcA biosynthesis, UDP-GlcNAc => UDP-ManNAcA (M01014)
UDP-MurNAc biosynthesis, anhMurNAc => UDP-MurNAc (M00996)
Methylcitrate cycle (M00982)
GDP-Man biosynthesis, Fru-6P => GDP-Man (M01000)

## Related pathways
Glycolysis / Gluconeogenesis; Citrate cycle (TCA cycle); Pentose phosphate pathway; Pentose and glucuronate interconversions; Fructose and mannose metabolism; Galactose metabolism; Fatty acid biosynthesis; Fatty acid degradation; Ubiquinone and other terpenoid-quinone biosynthesis; Oxidative phosphorylation; Arginine biosynthesis; Purine metabolism; Caffeine metabolism; Pyrimidine metabolism; Alanine, aspartate and glutamate metabolism; Glycine, serine and threonine metabolism; Monobactam biosynthesis; Cysteine and methionine metabolism; Valine, leucine and isoleucine degradation; Valine, leucine and isoleucine biosynthesis; Lysine biosynthesis; Lysine degradation; Arginine and proline metabolism; Carbapenem biosynthesis; Histidine metabolism; Tyrosine metabolism; Phenylalanine metabolism; Chlorocyclohexane and chlorobenzene degradation; Benzoate degradation; Fluorobenzoate degradation; Tryptophan metabolism; Phenylalanine, tyrosine and tryptophan biosynthesis; Novobiocin biosynthesis; beta-Alanine metabolism; Selenocompound metabolism; Cyanoamino acid metabolism; D-Amino acid metabolism; Glutathione metabolism; Starch and sucrose metabolism; Amino sugar and nucleotide sugar metabolism; Streptomycin biosynthesis; Polyketide sugar unit biosynthesis; Acarbose and validamycin biosynthesis; Lipopolysaccharide biosynthesis; O-Antigen nucleotide sugar biosynthesis; Exopolysaccharide biosynthesis; Peptidoglycan biosynthesis; Teichoic acid biosynthesis; Glycerolipid metabolism; Inositol phosphate metabolism; Glycerophospholipid metabolism; alpha-Linolenic acid metabolism; Pyruvate metabolism; Dioxin degradation; Xylene degradation; Toluene degradation; Chloroalkane and chloroalkene degradation; Naphthalene degradation; Aminobenzoate degradation; Glyoxylate and dicarboxylate metabolism; Propanoate metabolism; Styrene degradation; Butanoate metabolism; C5-Branched dibasic acid metabolism; One carbon pool by folate; Methane metabolism; Carbon fixation by Calvin cycle; Other carbon fixation pathways; Thiamine metabolism; Riboflavin metabolism; Vitamin B6 metabolism; Nicotinate and nicotinamide metabolism; Pantothenate and CoA biosynthesis; Biotin metabolism; Lipoic acid metabolism; Folate biosynthesis; Atrazine degradation; Porphyrin metabolism; Terpenoid backbone biosynthesis; Limonene degradation; Carotenoid biosynthesis; Pinene, camphor and geraniol degradation; Nitrogen metabolism; Sulfur metabolism; Caprolactam degradation; Biosynthesis of various plant secondary metabolites; Biosynthesis of unsaturated fatty acids
